model_carveme (Halo-GEM): Pyrimidine metabolism
Organism: an organism that the file does not name
3 reactions and 2 genes.
The model file names no subsystems; reactions are grouped by the subsystem or pathway that their identifiers have in BiGG, VMH, KEGG or MetaCyc, so a group may be only a fragment of its pathway.

1. DCTP deaminase, EC 3.5.4.13
   CTP + H+ + H2O -> Ammonium + UTP  (cytosol)
   Genes: G_g3654

2. ITP:cytidine 5'-phosphotransferase, EC 2.7.1.48
   Cytidine + ITP -> CMP + H+ + IDP  (cytosol)
   Genes: G_g3005

3. Uridine kinase (ITP:Uridine), EC 2.7.1.48
   ITP + Uridine -> H+ + IDP + UMP  (cytosol)
   Genes: G_g3005